One subsystem of AGORA 1.03 Bacillus timonensis 10403023, a genome-scale metabolic model of Bacillus timonensis 10403023: 25 reactions and 26 genes.

1. Acireductone Dixoygenase 1 (Homo Sapiens)
   1,2-Dihydroxy-5-(methylthio)pent-1-en-3-one + O2 -> 2-keto-4-methylthiobutyrate + Formate + H+  (cytosol)
   Genes: g.23344.CDS.1661

2. 2-keto-4-methylthiobutyrate transamination, EC 2.6.1.5, 2.6.1.57
   2-keto-4-methylthiobutyrate + L-glutamate(1-) -> 2-Oxoglutarate + L-methionine  (cytosol)
   Genes: g.23344.CDS.1074

3. Methionine Adenosyltransferase, EC 2.5.1.6
   ATP + H2O + L-methionine -> S-Adenosyl-L-methionine + phosphate + Diphosphate  (cytosol)
   Genes: g.23344.CDS.3318

4. S-Adenosyl-L-methionine DNA cytosine-5--methyltransferase
   S-Adenosyl-L-methionine + DNA cytosine -> S-Adenosyl-L-homocysteine + DNA 5-methylcytosine + H+  (cytosol)
   Genes: g.23344.CDS.3168

5. Adenosylhomocysteinase
   S-Adenosyl-L-homocysteine + H2O <-> Adenosine + L-homocysteine  (cytosol)
   Genes: g.23344.CDS.2872

6. O-Acetyl-L-homoserine acetate-lyase
   O-Acetyl-L-homoserine + Reduced thioredoxin + thiosulfate(2-) <-> acetate + H+ + L-homocysteine + Sulfite + Oxidized thioredoxin  (cytosol)
   Genes: g.23344.CDS.4217 or g.23344.CDS.1684 or g.23344.CDS.3122

7. cysteine synthase (Thiosulfate)
   O-Acetyl-L-serine + Reduced thioredoxin + thiosulfate(2-) <-> acetate + L-cysteine + H+ + Sulfite + Oxidized thioredoxin  (cytosol)
   Genes: g.23344.CDS.4637

8. Cysteine Desulfhydrase, EC 4.4.1.1, 4.4.1.28, 4.4.1.8
   L-cysteine + H2O -> Hydrogen sulfide + Ammonium + pyruvate  (cytosol)
   Genes: g.23344.CDS.3977 or g.23344.CDS.3655

9. O-acetylhomoserine (thiol)-lyase, EC 2.5.1.49
   O-Acetyl-L-homoserine + Hydrogen sulfide -> acetate + H+ + L-homocysteine  (cytosol)
   Genes: g.23344.CDS.4217 or g.23344.CDS.3122 or g.23344.CDS.1684

10. Cystathionine Beta-Synthase, EC 4.2.1.22
   L-homocysteine + L-serine -> L-cystathionine + H2O  (cytosol)
   Genes: g.23344.CDS.3579 or g.23344.CDS.3579

11. Cystathionine G-Lyase, EC 4.4.1.1
   L-cystathionine + H2O -> 2-Oxobutanoate + L-cysteine + Ammonium  (cytosol)
   Genes: g.23344.CDS.3977 or g.23344.CDS.3655

12. cysteine synthase, EC 2.5.1.47, 2.5.1.65
   O-Acetyl-L-serine + Hydrogen sulfide -> acetate + L-cysteine + H+  (cytosol)
   Genes: g.23344.CDS.4637

13. O-succinylhomoserine lyase (H2S), irreversible, EC 2.5.1.-, 2.5.1.48
   Hydrogen sulfide + O-Succinyl-L-homoserine -> H+ + L-homocysteine + Succinate  (cytosol)
   Genes: g.23344.CDS.4217 or g.23344.CDS.1684 or g.23344.CDS.3122

14. sulfite reductase (NADPH2), EC 1.8.1.2
   3 H2O + Hydrogen sulfide + 3 NADP+ <-> 5 H+ + 3 NADPH + Sulfite  (cytosol)
   Genes: unknown gene and g.23344.CDS.3046

15. S-adenosylhomocysteine nucleosidase reversible, EC 3.2.2.9
   S-Adenosyl-L-homocysteine + H2O <-> Adenine + S-Ribosyl-L-homocysteine  (cytosol)
   Genes: g.23344.CDS.3052 and g.23344.CDS.3052

16. ribosylhomocysteinase
   H2O + S-Ribosyl-L-homocysteine -> L-homocysteine + D-ribose  (cytosol)

17. S-ribosylhomocysteine cleavage enzyme, EC 4.4.1.21
   S-Ribosyl-L-homocysteine -> 4,5-dihydroxy-2,3-pentanedione + L-homocysteine  (cytosol)
   Genes: g.23344.CDS.3322

18. 2-Hydroxy-3-keto-5-methylthiopentenyl-1-phosphate isomerase
   2-Hydroxy-3-keto-5-methylthiopentenyl-1-phosphate -> 2,3-diketo-5-methylthio-1-phosphopentane  (cytosol)
   Genes: g.23344.CDS.1846

19. homoserine O-trans-acetylase, EC 2.3.1.31
   Acetyl-CoA + L-homoserine <-> O-Acetyl-L-homoserine + CoA  (cytosol)
   Genes: g.23344.CDS.258 or g.23344.CDS.1204

20. homoserine O-succinyltransferase, EC 2.3.1.46
   L-homoserine + Succinyl-CoA -> CoA + O-Succinyl-L-homoserine  (cytosol)
   Genes: g.23344.CDS.4072

21. 3-Mercaptolactate:NAD+ Oxidoreductase
   3-Mercaptolactate + NAD+ <-> H+ + 3-mercaptopyruvate + NADH  (cytosol)
   Genes: g.23344.CDS.1427

22. 3-Mercaptopyruvate Sulfurtransferase, EC 2.8.1.2
   hydrogen cyanide + 3-mercaptopyruvate -> H+ + pyruvate + thiocyanate  (cytosol)
   Genes: g.23344.CDS.1112

23. RE3009C
   Phosphoadenosine phosphosulfate + Reduced thioredoxin -> 2 H+ + adenosine 3,5-bismonophosphate(4-) + Sulfite + Oxidized thioredoxin  (cytosol)
   Genes: g.23344.CDS.4556 and g.23344.CDS.4556

24. Serine acetyltransferase (EC 2.3.1.30)
   Acetyl-CoA + L-serine -> O-Acetyl-L-serine + CoA  (cytosol)
   Genes: g.23344.CDS.1166 or g.23344.CDS.4397

25. L-Serine Ammonia-Lyase Ec:4.3.1.17
   L-serine -> Ammonium + pyruvate  (cytosol)
   Genes: g.23344.CDS.552 and g.23344.CDS.427

Genes: g.23344.CDS.2872, g.23344.CDS.3052, g.23344.CDS.4217, g.23344.CDS.3122, g.23344.CDS.1684, g.23344.CDS.3168, g.23344.CDS.3977, g.23344.CDS.3655, g.23344.CDS.4637, g.23344.CDS.3579, g.23344.CDS.1661, g.23344.CDS.1846, g.23344.CDS.258, g.23344.CDS.1204, g.23344.CDS.4072, g.23344.CDS.1427, g.23344.CDS.1112, g.23344.CDS.3318, g.23344.CDS.4556, g.23344.CDS.3322, g.23344.CDS.1166, g.23344.CDS.4397, g.23344.CDS.3046, g.23344.CDS.1074, g.23344.CDS.552, g.23344.CDS.427

Subsystem: Methionine and cysteine metabolism